# Butanoate metabolism - Acinetobacter baumannii BJAB07104
KEGG pathway abj00650
Organism: Acinetobacter baumannii BJAB07104 (Prokaryotes > Bacteria > other Gammaproteobacteria > Acinetobacter)
Projected from a reference pathway through KEGG orthologs, so not all of it need apply to this organism.
Class: Metabolism > Carbohydrate metabolism

## GABA (gamma-Aminobutyrate) shunt (module M00027, partly present)
(1) L-Glutamate => 4-Aminobutanoate. Reaction R00261. No gene is listed for this step.
(2) 4-Aminobutanoate <=> Succinate semialdehyde. 4-Aminobutanoate + 2-Oxoglutarate <=> Succinate semialdehyde + L-Glutamate (R01648, EC 2.6.1.19). Catalysed by 4-aminobutyrate aminotransferase: BJAB07104_03570.
(3) Succinate semialdehyde => Succinate. Succinate semialdehyde + NAD+ + H2O <=> Succinate + NADH + H+ (R00713, EC 1.2.1.16). Catalysed by succinate-semialdehyde dehydrogenase / glutarate-semialdehyde dehydrogenase: BJAB07104_00857, BJAB07104_02390, BJAB07104_03569. Alternatively: Succinate semialdehyde + NADP+ + H2O <=> Succinate + NADPH + H+ (R00714, EC 1.2.1.16, 1.2.1.79). Catalysed by succinate-semialdehyde dehydrogenase / glutarate-semialdehyde dehydrogenase: BJAB07104_00857, BJAB07104_02390, BJAB07104_03569.

## Ketone body biosynthesis, acetyl-CoA => acetoacetate/3-hydroxybutyrate/acetone (module M00088, partly present)
(1) Acetyl-CoA <=> Acetoacetyl-CoA. 2 Acetyl-CoA <=> CoA + Acetoacetyl-CoA (R00238, EC 2.3.1.9). Catalysed by acetyl-CoA C-acetyltransferase: BJAB07104_01984, BJAB07104_02412, BJAB07104_03178, BJAB07104_03188.
(2) Acetoacetyl-CoA + Acetyl-CoA => (S)-3-Hydroxy-3-methylglutaryl-CoA. Reaction R01978. No gene is listed for this step.
(3) (S)-3-Hydroxy-3-methylglutaryl-CoA => Acetoacetate + Acetyl-CoA. (S)-3-Hydroxy-3-methylglutaryl-CoA <=> Acetyl-CoA + Acetoacetate (R01360, EC 4.1.3.4). Catalysed by hydroxymethylglutaryl-CoA lyase: BJAB07104_02354.
(4) Acetoacetate <=> (R)-3-Hydroxybutanoate. (R)-3-Hydroxybutanoate + NAD+ <=> Acetoacetate + NADH + H+ (R01361, EC 1.1.1.30). Catalysed by 3-hydroxybutyrate dehydrogenase: BJAB07104_01977.
(5) From the product of step 3: Acetoacetate => Acetone. Reaction R01366. No gene is listed for this step.

## Further reactions
* Acetoacetate <=> Acetoacetyl-CoA. Succinyl-CoA + Acetoacetate <=> Succinate + Acetoacetyl-CoA (R00410, EC 2.8.3.5). Catalysed by 3-oxoacid CoA-transferase subunit A: BJAB07104_01981; 3-oxoacid CoA-transferase subunit B: BJAB07104_01982.
* Succinate <=> Fumarate. Quinone + Succinate <=> Hydroquinone + Fumarate (R02164, EC 1.3.5.1). Catalysed by succinate dehydrogenase flavoprotein subunit: BJAB07104_03042; succinate dehydrogenase iron-sulfur subunit: BJAB07104_03041; succinate dehydrogenase cytochrome b subunit: BJAB07104_03044; succinate dehydrogenase membrane anchor subunit: BJAB07104_03043.
* (R)-Malate <=> Pyruvate. (R)-Malate + NAD+ <=> Pyruvate + CO2 + NADH + H+ (R00215, EC 1.1.1.83). Catalysed by tartrate dehydrogenase/decarboxylase / D-malate dehydrogenase: BJAB07104_00853.
* Pyruvate => (S)-2-Acetolactate. (S)-2-Acetolactate + CO2 <=> 2 Pyruvate (R00226, EC 2.2.1.6). Catalysed by acetolactate synthase I/II/III large subunit: BJAB07104_00596, BJAB07104_01053; acetolactate synthase I/III small subunit: BJAB07104_00597.
* (R)-Acetoin <=> (R,R)-Butane-2,3-diol. (R,R)-Butane-2,3-diol + NAD+ <=> (R)-Acetoin + NADH + H+ (R02946, EC 1.1.1.4). Catalysed by (R,R)-butanediol dehydrogenase / meso-butanediol dehydrogenase / diacetyl reductase: BJAB07104_02011; meso-butanediol dehydrogenase / (S,S)-butanediol dehydrogenase / diacetyl reductase: BJAB07104_02012.
* Diacetyl => (R)-Acetoin. (R)-Acetoin + NAD+ <=> Diacetyl + NADH + H+ (R02855, EC 1.1.1.303). Catalysed by (R,R)-butanediol dehydrogenase / meso-butanediol dehydrogenase / diacetyl reductase: BJAB07104_02011; meso-butanediol dehydrogenase / (S,S)-butanediol dehydrogenase / diacetyl reductase: BJAB07104_02012.
* Diacetyl => (S)-Acetoin. Diacetyl + NADH + H+ <=> (S)-Acetoin + NAD+ (R09078, EC 1.1.1.304). Catalysed by meso-butanediol dehydrogenase / (S,S)-butanediol dehydrogenase / diacetyl reductase: BJAB07104_02012.
* (S)-Acetoin <=> (S,S)-Butane-2,3-diol. (S,S)-Butane-2,3-diol + NAD+ <=> (S)-Acetoin + NADH + H+ (R03707, EC 1.1.1.76). Catalysed by meso-butanediol dehydrogenase / (S,S)-butanediol dehydrogenase / diacetyl reductase: BJAB07104_02012.
* Butanoyl-CoA => Crotonoyl-CoA. Butanoyl-CoA + FAD <=> FADH2 + Crotonoyl-CoA (R01175, EC 1.3.8.1). Catalysed by butyryl-CoA dehydrogenase: BJAB07104_00141.
* Crotonoyl-CoA <=> (S)-3-Hydroxybutanoyl-CoA. (S)-3-Hydroxybutanoyl-CoA <=> Crotonoyl-CoA + H2O (R03026, EC 4.2.1.17). Catalysed by enoyl-CoA hydratase: BJAB07104_00142, BJAB07104_01505, BJAB07104_02366; 3-hydroxyacyl-CoA dehydrogenase / enoyl-CoA hydratase / 3-hydroxybutyryl-CoA epimerase: BJAB07104_03189; 3-hydroxyacyl-CoA dehydrogenase / enoyl-CoA hydratase / 3-hydroxybutyryl-CoA epimerase / enoyl-CoA isomerase: BJAB07104_00365.
* (S)-3-Hydroxybutanoyl-CoA <=> Acetoacetyl-CoA. (S)-3-Hydroxybutanoyl-CoA + NAD+ <=> Acetoacetyl-CoA + NADH + H+ (R01975, EC 1.1.1.35). Catalysed by 3-hydroxyacyl-CoA dehydrogenase / enoyl-CoA hydratase / 3-hydroxybutyryl-CoA epimerase: BJAB07104_03189; 3-hydroxyacyl-CoA dehydrogenase / enoyl-CoA hydratase / 3-hydroxybutyryl-CoA epimerase / enoyl-CoA isomerase: BJAB07104_00365.
* (S)-3-Hydroxybutanoyl-CoA <=> Acetoacetyl-CoA. (S)-3-Hydroxybutanoyl-CoA + NADP+ <=> Acetoacetyl-CoA + NADPH + H+ (R01976, EC 1.1.1.157). Catalysed by 3-hydroxybutyryl-CoA dehydrogenase: BJAB07104_01507, BJAB07104_02368.
* (S)-3-Hydroxybutanoyl-CoA <=> (R)-3-Hydroxybutanoyl-CoA (R03276, EC 5.1.2.3). Catalysed by 3-hydroxyacyl-CoA dehydrogenase / enoyl-CoA hydratase / 3-hydroxybutyryl-CoA epimerase: BJAB07104_03189; 3-hydroxyacyl-CoA dehydrogenase / enoyl-CoA hydratase / 3-hydroxybutyryl-CoA epimerase / enoyl-CoA isomerase: BJAB07104_00365.
* (R)-3-Hydroxybutanoyl-CoA <=> Poly-beta-hydroxybutyrate. n (R)-3-Hydroxybutanoyl-CoA <=> Poly-beta-hydroxybutyrate + n CoA (R04254, EC 2.3.1.304). Catalysed by poly[(R)-3-hydroxyalkanoate] polymerase subunit PhaC: BJAB07104_02583.
* Succinyl-CoA <=> Succinate. Succinyl-CoA + Acetate <=> Acetyl-CoA + Succinate (R10343, EC 2.8.3.18). Catalysed by succinyl-CoA:acetate CoA-transferase: BJAB07104_03521.
* meso-2,3-Butanediol <=> (S)-Acetoin. meso-2,3-Butanediol + NAD+ <=> (S)-Acetoin + NADH + H+ (R10504, EC 1.1.1.-). Catalysed by (R,R)-butanediol dehydrogenase / meso-butanediol dehydrogenase / diacetyl reductase: BJAB07104_02011.
* meso-2,3-Butanediol <=> (R)-Acetoin. meso-2,3-Butanediol + NAD+ <=> (R)-Acetoin + NADH + H+ (R10505, EC 1.1.1.-). Catalysed by meso-butanediol dehydrogenase / (S,S)-butanediol dehydrogenase / diacetyl reductase: BJAB07104_02012.

## Compounds on the reference map, across all species
Pyruvate; Acetyl-CoA; L-Glutamate; 2-Oxoglutarate; Succinate; Succinyl-CoA; Fumarate; Methanol; Butanoyl-CoA; Acetoacetate; Acetone; Succinate semialdehyde; Butanoic acid; Acetoacetyl-CoA; 4-Aminobutanoate; (S)-3-Hydroxy-3-methylglutaryl-CoA; (R)-Malate; Diacetyl; (R)-Acetoin; Crotonoyl-CoA; 4-Hydroxybutanoic acid; (R)-3-Hydroxybutanoate; (S)-3-Hydroxybutanoyl-CoA; Maleic acid; Butanal; (S)-Acetoin; Propan-2-ol; Vinylacetyl-CoA; Glutaconyl-1-CoA; Butanoylphosphate; 2-Hydroxyglutarate; (R,R)-Butane-2,3-diol; (S,S)-Butane-2,3-diol; 2-Hydroxyglutaryl-CoA; (R)-3-Hydroxybutanoyl-CoA; (R)-3-((R)-3-Hydroxybutanoyloxy)butanoate; (S)-2-Acetolactate; 1-Butanol; Poly-beta-hydroxybutyrate; 3-Butynoate; 3-Butyn-1-al; 3-Butyn-1-ol; 4-Hydroxybutyryl-CoA; Methyl acetate; meso-2,3-Butanediol; Propane; Butane

## Related pathways
* Glycolysis / Gluconeogenesis; Citrate cycle (TCA cycle); Alanine, aspartate and glutamate metabolism; Arginine and proline metabolism; Pyruvate metabolism; Vitamin B6 metabolism
